EMBL GEMs Bradyrhizobium elkanii WSM2783: Nitrogen metabolism
Organism: Bradyrhizobium elkanii WSM2783
12 reactions and 15 genes.
The model file names no subsystems; reactions are grouped by the subsystem or pathway that their identifiers have in BiGG, VMH, KEGG or MetaCyc, so a group may be only a fragment of its pathway.

1. Allantoinase (ALLTN), EC 3.5.2.5
   Allantoin + H2O => Allantoate + H+  (cytosol)
   Genes: WP_028164387.1 or WP_028164700.1 or WP_028167239.1

2. Cyanate aminohydrolase (CYNTAH), EC 4.2.1.104
   Cyanate + 3 H+ + Bicarbonate => 2 CO2 + Ammonium  (cytosol)
   Genes: WP_051396994.1

3. GLYCL 2 (GLYCL_2), EC 2.1.2.10
   CO2 + 5,10-Methylenetetrahydrofolate + NADH + Ammonium => Glycine + NAD+ + 5,6,7,8-Tetrahydrofolate  (cytosol)
   Genes: WP_028163505.1 or WP_035689777.1

4. Carboxylic acid dissociation (H2CO3D)
   CO2 + H2O <=> Carbonic acid  (cytosol)
   Genes: WP_028165137.1

5. Nitrate reductase (Ubiquinol-8) (NO3R1bpp)
   Ubiquinol-8 [cytosol] + Nitrate [periplasm] => Ubiquinone-8 [cytosol] + H2O [periplasm] + Nitrite [periplasm]
   Genes: WP_028165373.1 and WP_028165374.1 and WP_028165375.1

6. Nitrate reductase (Menaquinol-8) (periplasm) (NO3R2bpp), EC 1.7.99.4
   Menaquinol 8 [cytosol] + Nitrate [periplasm] => Menaquinone 8 [cytosol] + H2O [periplasm] + Nitrite [periplasm]
   Genes: WP_028165373.1 and WP_028165374.1 and WP_028165375.1

7. Nitric oxide dioxygenase (NODOx), EC 1.14.12.17
   NADH + 2 Nitric oxide + 2 O2 => H+ + NAD+ + 2 Nitrate  (cytosol)
   Genes: WP_028166026.1 or WP_080664110.1

8. Ferredoxin-nitrate reductase (NAR_syn), EC 1.7.7.2
   2 H+ + Nitrate + 2 Reduced ferredoxin => H2O + Nitrite + 2 Oxidized ferredoxin  (cytosol)
   Genes: WP_035689733.1

9. Ferredoxin-Nitrite Reductase (NOR_syn), EC 1.7.7.1
   8 H+ + Nitrite + 6 Reduced ferredoxin => 2 H2O + Ammonium + 6 Oxidized ferredoxin  (cytosol)
   Genes: WP_028166463.1

10. Nitric oxide dioxygenase (NODOy), EC 1.14.12.17
   NADPH + 2 Nitric oxide + 2 O2 => H+ + NADP+ + 2 Nitrate  (cytosol)
   Genes: WP_028166026.1 or WP_080664110.1

11. Nitric Oxide reductase (cytochrome b) periplasmic (NORZpp)
   Menaquinol 8 [cytosol] + 2 Nitric oxide [periplasm] => Menaquinone 8 [cytosol] + H2O [periplasm] + Nitrous oxide [periplasm]
   Genes: WP_028162231.1

12. Ureidoglycolate hydrolase (UGLYCH), EC 3.5.3.19
   2 H+ + H2O + (-)-Ureidoglycolate => CO2 + Glyoxylate + 2 Ammonium  (cytosol)

Genes: WP_028164387.1, WP_028164700.1, WP_028167239.1, WP_051396994.1, WP_028163505.1, WP_035689777.1, WP_028165137.1, WP_035689733.1, WP_028165373.1, WP_028165374.1, WP_028165375.1, WP_028166026.1, WP_080664110.1, WP_028166463.1, WP_028162231.1